SRR9205781.asm1 (Gibbons-Lab/2021_microbiome_course_data): Iron uptake and metabolism
Organism: an organism or community that the file does not name
8 reactions and 4 genes.
The model file names no subsystems; reactions are grouped by the subsystem or pathway that their identifiers have in BiGG, VMH, KEGG or MetaCyc, so a group may be only a fragment of its pathway.

1. Carboxymycobactin secretion  to periplasm (CMCBTFtpp)
   Carboxymycobactin T (R=8 carbon, final carbon is carboxyl group) [cytosol] + H+ [periplasm] → Carboxymycobactin T (R=8 carbon, final carbon is carboxyl group) [periplasm] + H+ [cytosol]

2. Carboxymycobactin secretion  to extracellular (CMCBTFtex)
   Carboxymycobactin T (R=8 carbon, final carbon is carboxyl group) [periplasm] + H+ [periplasm] → Carboxymycobactin T (R=8 carbon, final carbon is carboxyl group) [extracellular space] + H+ [cytosol]

3. Iron transport from ferric dicitrate via ABC system  periplasm (FE3DCIT2abcpp)
   ATP [cytosol] + Fe(III)dicitrate [periplasm] + H2O [cytosol] → ADP [cytosol] + Fe(III)dicitrate [cytosol] + H+ [cytosol] + Phosphate [cytosol]
   Genes: k141_128_8 and k141_27_32

4. Ferric dicitrate chelation (FE3DCITCH)
   2 Citrate + Iron (Fe3+) ⇌ Fe(III)dicitrate  (cytosol)
   Genes: none (spontaneous)

5. Ferrypioverdine  Pputida specific  Ton dependent transport (FE3PYOVD2tonex)
   Ferrypyoverdine P putida KT2440 specific [extracellular space] + H+ [periplasm] → Ferrypyoverdine P putida KT2440 specific [periplasm] + H+ [cytosol]

6. Ferrypyoverdine  dissociation reduction  Pputida specific (FE3PYOVDDR2)
   2 Ferrypyoverdine P putida KT2440 specific + Reduced pyrroloquinoline-quinone ⇌ 2 Fe2+ + 2 H+ + Pyrroloquinoline-quinone + 2 Pyoverdine P putida specific  (periplasm)

7. Pyoverdine export system (PYOVD2tex)
   ATP [cytosol] + H2O [cytosol] + Pyoverdine P putida specific [periplasm] → ADP [cytosol] + H+ [cytosol] + Phosphate [cytosol] + Pyoverdine P putida specific [extracellular space]
   Genes: k141_17_122 and k141_22_46

8. Ferripyoverdine complex formation  P putida KT2440 specific (FE3PYOVDL2)
   Iron (Fe3+) + Pyoverdine P putida specific ⇌ Ferrypyoverdine P putida KT2440 specific  (extracellular space)
   Genes: none (spontaneous)

Genes: k141_128_8, k141_27_32, k141_17_122, k141_22_46